Pathway: Methane metabolism - Mycoplasmoides gallisepticum S6
KEGG pathway mgz00680
Organism: Mycoplasmoides gallisepticum S6 (Prokaryotes > Bacteria > Mycoplasmatota > Mycoplasmoides)
Derived from the reference map by orthology, which does not show that the pathway is active here.
Class: Metabolism > Energy metabolism

Methane is metabolized principally by methanotrophs and methanogens in the global carbon cycle. Methanotrophs consume methane as the only source of carbon, while methanogens produce methane as a metabolic byproduct. Methylotrophs, which are microorganisms that can obtain energy for growth by oxidizing one-carbon compounds, such as methanol and methane, are situated between methanotrophs and methanogens. Methanogens can obtain energy for growth by converting a limited number of substrates to methane under anaerobic conditions. Three types of methanogenic pathways are known: CO2 to methane, methanol to methane, and acetate to methane. Methanogens use 2-mercaptoethanesulfonate (CoM; coenzyme M) as the terminal methyl carrier in methanogenesis and have four enzymes for CoM biosynthesis. Coenzyme B-Coenzyme M heterodisulfide reductase (Hdr), requiring for the final reaction steps of methanogenic pathway, is divided into two types: cytoplasmic HdrABC in most methanogens and membrane-bound HdrED in Methanosarcina species. In methanotrophs and methyltrophs methane is oxidized to form formaldehyde, which is at the diverging point for further oxidation to CO2 for energy source and assimilation for biosynthesis. There are three pathways that convert formaldehyde to C2 or C3 compounds: serine pathway, ribulose monophosphate pathway, and xylulose monophosphate pathway. The first two pathways are found in prokaryotes and the third is found in yeast. As a special case of methylotrophs, various amines can be used as carbon sources in trimethylamine metabolism.

Formaldehyde assimilation, ribulose monophosphate pathway (module M00345, partly present)
Step 1: D-Ribulose 5-phosphate + Formaldehyde => D-arabino-Hex-3-ulose 6-phosphate. Reaction R05338. No gene is listed for this step.
Step 2: D-arabino-Hex-3-ulose 6-phosphate => D-Fructose 6-phosphate. Reaction R05339. No gene is listed for this step.
Step 3: D-Fructose 6-phosphate => D-Fructose 1,6-bisphosphate. ATP + D-Fructose 6-phosphate <=> ADP + D-Fructose 1,6-bisphosphate (R00756, EC 2.7.1.11). Catalysed by 6-phosphofructokinase 1: pfkA (GCW_02725).
Step 4: D-Fructose 1,6-bisphosphate <=> D-Glyceraldehyde 3-phosphate. D-Fructose 1,6-bisphosphate <=> Glycerone phosphate + D-Glyceraldehyde 3-phosphate (R01068, EC 4.1.2.13). Catalysed by fructose-bisphosphate aldolase, class II: fba (GCW_03700).

Further reactions
- Glycine => L-Serine. 5,10-Methylenetetrahydrofolate + Glycine + H2O <=> Tetrahydrofolate + L-Serine (R00945, EC 2.1.2.1). Catalysed by glycine hydroxymethyltransferase: glyA (GCW_01650).
- 2-Phospho-D-glycerate <=> Phosphoenolpyruvate. 2-Phospho-D-glycerate <=> Phosphoenolpyruvate + H2O (R00658, EC 4.2.1.11). Catalysed by enolase 1/2/3: eno (GCW_02860).
- Acetate <=> Acetyl phosphate. ATP + Acetate <=> ADP + Acetyl phosphate (R00315, EC 2.7.2.1). Catalysed by acetate kinase: ackA (GCW_02760).
- Acetyl phosphate <=> Acetyl-CoA. Acetyl-CoA + Orthophosphate <=> CoA + Acetyl phosphate (R00230, EC 2.3.1.8). Catalysed by phosphate acetyltransferase: eutD (GCW_03495).
- L-Serine => 5,10-Methylenetetrahydromethanopterin. L-Serine + 5,6,7,8-Tetrahydromethanopterin <=> 5,10-Methylenetetrahydromethanopterin + Glycine + H2O (R09099, EC 2.1.2.1). Catalysed by glycine hydroxymethyltransferase: glyA.
- 2-Phospho-D-glycerate <=> 3-Phospho-D-glycerate (R01518, EC 5.4.2.12). Catalysed by 2,3-bisphosphoglycerate-independent phosphoglycerate mutase: gpmI (GCW_03285).
